One subsystem of Lactobacillus murinus DSM 20452 = NBRC 14221 (Tjmoutinho/Lactobacillus), a genome-scale metabolic model of Ligilactobacillus murinus DSM 20452 = NBRC 14221: 4 reactions and 3 genes.
The model file names no subsystems; reactions are grouped by the subsystem or pathway that their identifiers have in BiGG, VMH, KEGG or MetaCyc, so a group may be only a fragment of its pathway.

reaction | equation | compartment | EC | gene rule | PMID
rxn04779 | H2O + H+ + Cyromazine ⇌ NH3 + N-Cyclopropylammeline | cytosol | 3.5.4.- | 1423772_._4_._peg_._106 | -
rxn04780 | H2O + H+ + N-Cyclopropylammeline ⇌ NH3 + N-Cyclopropylammelide | cytosol | 3.5.4.- | 1423772_._4_._peg_._106 | -
rxn04781 | H2O + H+ + N-Cyclopropylammelide ⇌ Cyanuric acid + Cyclopropylamine | cytosol | 3.5.4.- | 1423772_._4_._peg_._106 | -
biuret amidohydrolase | H2O + Biuret ⇌ NH3 + Allophanate | cytosol | 3.5.1.84 | 1423772_._4_._peg_._120 or 1423772_._4_._peg_._873 | -

Genes: 1423772_._4_._peg_._106, 1423772_._4_._peg_._120, 1423772_._4_._peg_._873

Subsystem: Atrazine degradation